One subsystem of v4.1.2 (Halion1/dFBA-Y.lipo), a genome-scale metabolic model of Yarrowia lipolytica: 6 reactions.

1. TAG transport, ER membrane-lipid particle
   triglyceride [endoplasmic reticulum membrane] <-> triglyceride [lipid particle]
   Note: Collapsed lipid metabolism

2. phosphatidylcholine transport, ER membrane-lipid particle
   phosphatidylcholine [endoplasmic reticulum membrane] <-> phosphatidylcholine [lipid particle]
   Note: Collapsed lipid metabolism

3. phosphatidylethanolamine transport, ER membrane-lipid particle
   phosphatidylethanolamine [endoplasmic reticulum membrane] <-> phosphatidylethanolamine [lipid particle]
   Note: Collapsed lipid metabolism

4. 1-acylglycerophosphocholine transport, ER membrane-lipid particle
   1-acylglycerophosphocholine [endoplasmic reticulum membrane] <-> 1-acylglycerophosphocholine [lipid particle]
   Note: Collapsed lipid metabolism

5. 1-acylglycerophosphoethanolamine transport, ER membrane-lipid particle
   1-acylglycerophosphoethanolamine [endoplasmic reticulum membrane] <-> 1-acylglycerophosphoethanolamine [lipid particle]
   Note: Collapsed lipid metabolism

6. phosphatidate transport, lipid particle-ER membrane
   phosphatidate [lipid particle] <-> phosphatidate [endoplasmic reticulum membrane]
   Note: Collapsed lipid metabolism

Subsystem: Transport, ER membrane to lipid particle